Peptidoglycan biosynthesis in Lacticaseibacillus paracasei subsp. paracasei ATCC 25302 = DSM 5622 = JCM 8130
Subsystem of Lactobacillus paracasei subsp. paracasei ATCC 25302 (Tjmoutinho/Lactobacillus), a genome-scale metabolic model of Lacticaseibacillus paracasei subsp. paracasei ATCC 25302 = DSM 5622 = JCM 8130. It holds 7 reactions and 5 genes.
The model file names no subsystems; reactions are grouped by the subsystem or pathway that their identifiers have in BiGG, VMH, KEGG or MetaCyc, so a group may be only a fragment of its pathway.

reaction | equation | compartment | EC | gene rule | PMID
rxn02009_c: UDP-N-acetylmuramoyl-L-alanyl-D-glutamate:L-lysine gamma-ligase (ADP-forming) | ATP + L-Lysine + UDP-N-acetylmuramoyl-L-alanyl-D-glutamate <-> ADP + Phosphate + H+ + UDP-N-acetylmuramoyl-L-alanyl-D-glutamyl-L-lysine | cytosol | 6.3.2.7 | 525337_._3_._peg_._2454 | -
rxn03901_c: Undecaprenyl-diphosphate phosphohydrolase | H2O + Bactoprenyl diphosphate -> Phosphate + 2 H+ + Undecaprenylphosphate | cytosol | 3.6.1.27 | 525337_._3_._peg_._567 | -
rxn03903_c: UDPMurAc(oyl-L-Ala-D-gamma-Glu-L-Lys-D-Ala-D-Ala):undecaprenyl-phosphate phospho-N-acetylmuramoyl-pentapeptide-transferase | Undecaprenylphosphate + UDPMurAc(oyl-L-Ala-D-gamma-Glu-L-Lys-D-Ala-D-Ala) <-> UMP + MurAc(oyl-L-Ala-D-gamma-Glu-L-Lys-D-Ala-D-Ala)-diphospho- undecaprenol | cytosol | 2.7.8.13 | 525337_._3_._peg_._189 | -
rxn03904_c: UDP-N-acetylmuramoyl-L-alanyl-gamma-D-glutamyl-meso-2,6-diaminopimeloyl-D-alanyl-D-alanine:undecaprenyl-phosphate phospho-N-acetylmuramoyl-pentapeptide-transferase | Undecaprenylphosphate + UDP-N-acetylmuramoyl-L-alanyl-D-glutamyl-6-carboxy-L-lysyl-D-alanyl- D-alanine <-> UMP + Undecaprenyl-diphospho-N-acetylmuramoyl-L-alanyl-D-glutamyl-meso-2-6-diaminopimeloyl-D-alanyl-D-alanine | cytosol | 2.7.8.13 | 525337_._3_._peg_._189 | -
rxn03408_c: UDP-N-acetyl-D-glucosamine:undecaprenyl-diphospho-N-acetylmuramoyl-L-alanyl-gamma-D-glutamyl-meso-2,6-diaminopimeloyl-D-alanyl-D-alanine 4-beta-N-acetylglucosaminlytransferase | UDP-N-acetylglucosamine + Undecaprenyl-diphospho-N-acetylmuramoyl-L-alanyl-D-glutamyl-meso-2-6-diaminopimeloyl-D-alanyl-D-alanine <-> UDP + Undecaprenyl-diphospho-N-acetylmuramoyl--N-acetylglucosamine-L-ala-D-glu-meso-2-6-diaminopimeloyl-D-ala-D-ala | cytosol | 2.4.1.227 | 525337_._3_._peg_._187 | -
rxn03933_c: UDP-N-acetyl-D-glucosamine:N-acetyl-alpha-D-muramyl(oyl-L-Ala-gamma-D-Glu-L-Lys-D-Ala-D-Ala)-diphosphoundecaprenol 4-beta-N-acetylglucosaminlytransferase | UDP-N-acetylglucosamine + MurAc(oyl-L-Ala-D-gamma-Glu-L-Lys-D-Ala-D-Ala)-diphospho- undecaprenol <-> UDP + Undecaprenyl-diphospho-N-acetylmuramoyl-(N-acetylglucosamine)-L-alanyl-gamma-D-glutamyl-L-lysyl-D-alanyl-D-alanine | cytosol | 2.4.1.227 | 525337_._3_._peg_._187 | -
rxn03407_c: Undecaprenyl-diphospho-N-acetylmuramoyl-(N-acetylglucosamine)-L-alanyl-gamma-D-glutamyl-L-lysyl-D-alanyl-D-alanine:ammonia ligase (ADP-forming) | ATP + NH3 + Undecaprenyl-diphospho-N-acetylmuramoyl-(N-acetylglucosamine)-L-alanyl-gamma-D-glutamyl-L-lysyl-D-alanyl-D-alanine -> ADP + Phosphate + H+ + Undecaprenyl-diphospho-N-acetylmuramoyl-(N-acetylglucosamine)-L-alanyl-D-isoglutaminyl-L-lysyl-D-alanyl-D-alanine | cytosol | 6.3.5.- | 525337_._3_._peg_._840 | -